Tetrahydrobiopterin metabolism in Streptococcus pneumoniae GA44500
Subsystem of AGORA2 Streptococcus pneumoniae GA44500, a genome-scale metabolic model of Streptococcus pneumoniae GA44500, version 2.01. It holds 3 reactions and 2 genes.

- 6,7-dihydrobiopterin + proton + Nicotinamide adenine dinucleotide - reduced → Nicotinamide adenine dinucleotide + 5,6,7,8-tetrahydrobiopterin in the cytosol. 6, 7-Dihydropteridine Reductase (EC 1.5.1.34), encoded by SPAR85_RS07060. MetaNetX MNXR97436.
- GTP + Water → 7,8-dihydroneopterin 3-triphosphate(4-) + Formate + proton in the cytosol. GTP Cyclohydrolase I (EC 3.5.4.16), encoded by 760826.3.373_1.peg. Rhea 17476; KEGG R00424; MetaNetX MNXR100453.
- 6,7-dihydrobiopterin + proton + Nicotinamide adenine dinucleotide phosphate - reduced → Nicotinamide adenine dinucleotide phosphate + 5,6,7,8-tetrahydrobiopterin in the cytosol. NADPH:6, 7-Dihydropteridine Oxidoreductase Ec:1.5.1.34, encoded by SPAR85_RS07060. MetaNetX MNXR105334.